iCN718 strain model 470.1311: Vitamin B6 metabolism
Organism: Acinetobacter baumannii strain 470.1311
11 reactions and 7 genes.

- D-Erythrose 4-phosphate + H2O + NAD+ <-> 4-Phospho-D-erythronate + 2 H+ + NADH in the cytosol. Erythrose 4-phosphate dehydrogenase (EC 1.2.1.72), encoded by ABAYE2594.
- 4-Phospho-D-erythronate + NAD+ <-> H+ + NADH + 2-Oxo-3-hydroxy-4-phosphobutanoate in the cytosol. Erythronate 4-phosphate (4per) dehydrogenase (EC 1.1.1.290), encoded by ABAYE0853.
- L-Glutamate + 2-Oxo-3-hydroxy-4-phosphobutanoate <-> 2-Oxoglutarate + O-Phospho-4-hydroxy-L-threonine in the cytosol. O-Phospho-4-hydroxy-L-threonine:2-oxoglutarate aminotransferase (EC 2.6.1.52), encoded by ABAYE0877.
- H2O + O-Phospho-4-hydroxy-L-threonine -> 4-Hydroxy-L-threonine + Phosphate in the cytosol. 4-Hydroxy-L-threonine synthase (EC 4.2.3, 4.2.3.1), encoded by ABAYE3531.
- H+ + NAD+ + O-Phospho-4-hydroxy-L-threonine -> 3-Amino-2-oxopropyl phosphate + CO2 + NADH in the cytosol. HT44D, encoded by ABAYE0489.
- 3-Amino-2-oxopropyl phosphate + 1-deoxy-D-xylulose 5-phosphate + NAD+ -> CO2 + 2 H2O + H+ + NADH + Pyridoxine 5'-phosphate + Phosphate in the cytosol. P5PSDP, encoded by ABAYE0945.
- O2 + Pyridoxine 5'-phosphate -> Hydrogen peroxide + Pyridoxal 5'-phosphate in the cytosol. Pyridoxine 5'-phosphate oxidase (EC 1.4.3.5), encoded by ABAYE0168.
- H2O + Pyridoxal 5'-phosphate -> Phosphate + Pyridoxal in the cytosol. Pyridoxal 5-phosphate phosphatase (EC 3.1.3.74), no gene assigned.
- O2 + Pyridoxine <-> Hydrogen peroxide + Pyridoxal in the cytosol. Pyridoxine oxidase (EC 1.1.3.12, 1.4.3.5), encoded by ABAYE0168.
- 2 H2O + Ammonium + 0.5 O2 + Pyridoxal <-> 2 Hydrogen peroxide + Pyridoxamine in the cytosol. Pyridoxal oxidase (EC 1.4.3.5), encoded by ABAYE0168.
- H2O + O2 + Pyridoxamine 5'-phosphate -> Hydrogen peroxide + Ammonium + Pyridoxal 5'-phosphate in the cytosol. Pyridoxamine 5'-phosphate oxidase (EC 1.4.3.5), encoded by ABAYE0168.

Genes: ABAYE2594, ABAYE0853, ABAYE0877, ABAYE3531, ABAYE0168, ABAYE0489, ABAYE0945